Pathway: Carbon metabolism - Methylobacterium sp. CLZ
KEGG pathway mecl01200
Organism: Methylobacterium sp. CLZ (Prokaryotes > Bacteria > Alphaproteobacteria > Methylobacterium)
Projected from a reference pathway through KEGG orthologs, so not all of it need apply to this organism.
Only part of this genome's gene assignments is listed here.
Class: Pathway map

Pentose phosphate pathway (Pentose phosphate cycle) (module M00004, complete in this genome)
1) beta-D-Glucose 6-phosphate => D-Glucono-1,5-lactone 6-phosphate. beta-D-Glucose 6-phosphate + NADP+ <=> D-Glucono-1,5-lactone 6-phosphate + NADPH + H+ (R02736, EC 1.1.1.363, 1.1.1.49). Catalysed by glucose-6-phosphate 1-dehydrogenase: zwf (CLZ_02220), zwf (CLZ_06940), CLZ_11370. Alternatively: beta-D-Glucose 6-phosphate + NAD+ <=> D-Glucono-1,5-lactone 6-phosphate + NADH + H+ (R10907, EC 1.1.1.363). Catalysed by glucose-6-phosphate 1-dehydrogenase: zwf, CLZ_11370.
2) D-Glucono-1,5-lactone 6-phosphate => 6-Phospho-D-gluconate. D-Glucono-1,5-lactone 6-phosphate + H2O <=> 6-Phospho-D-gluconate (R02035, EC 3.1.1.31). Catalysed by 6-phosphogluconolactonase: pgl (CLZ_24220).
3) 6-Phospho-D-gluconate => D-Ribulose 5-phosphate. 6-Phospho-D-gluconate + NADP+ <=> D-Ribulose 5-phosphate + CO2 + NADPH + H+ (R01528, EC 1.1.1.44). Catalysed by 6-phosphogluconate dehydrogenase: gnd (CLZ_24215). Alternatively: 6-Phospho-D-gluconate + NAD+ <=> D-Ribulose 5-phosphate + CO2 + NADH + H+ (R10221, EC 1.1.1.343). Catalysed by 6-phosphogluconate dehydrogenase: gnd.
4) D-Ribulose 5-phosphate <=> D-Xylulose 5-phosphate (R01529, EC 5.1.3.1). Catalysed by ribulose-phosphate 3-epimerase: CLZ_04280.
5) From the product of step 3: D-Ribulose 5-phosphate <=> D-Ribose 5-phosphate. D-Ribose 5-phosphate <=> D-Ribulose 5-phosphate (R01056, EC 5.3.1.6). Catalysed by ribose 5-phosphate isomerase A: rpiA (CLZ_10400).
6) D-Ribose 5-phosphate + D-Xylulose 5-phosphate <=> Sedoheptulose 7-phosphate + D-Glyceraldehyde 3-phosphate. Sedoheptulose 7-phosphate + D-Glyceraldehyde 3-phosphate <=> D-Ribose 5-phosphate + D-Xylulose 5-phosphate (R01641, EC 2.2.1.1). Catalysed by transketolase: tkt (CLZ_22555).
7) Sedoheptulose 7-phosphate + D-Glyceraldehyde 3-phosphate <=> D-Erythrose 4-phosphate + D-Fructose 6-phosphate (R08575, EC 2.2.1.2). Catalysed by transaldolase / glucose-6-phosphate isomerase: CLZ_22560.
8) D-Erythrose 4-phosphate + D-Xylulose 5-phosphate <=> D-Fructose 6-phosphate + D-Glyceraldehyde 3-phosphate. D-Fructose 6-phosphate + D-Glyceraldehyde 3-phosphate <=> D-Erythrose 4-phosphate + D-Xylulose 5-phosphate (R01067, EC 2.2.1.1). Catalysed by transketolase: tkt.
9) D-Fructose 6-phosphate <=> alpha-D-Glucose 6-phosphate. alpha-D-Glucose 6-phosphate <=> D-Fructose 6-phosphate (R13199, EC 5.3.1.9). Catalysed by transaldolase / glucose-6-phosphate isomerase: CLZ_22560.
10) alpha-D-Glucose 6-phosphate <=> beta-D-Glucose 6-phosphate (R02739, EC 5.3.1.9). Catalysed by transaldolase / glucose-6-phosphate isomerase: CLZ_22560.

Citrate cycle (TCA cycle, Krebs cycle) (module M00009, complete in this genome)
1) Acetyl-CoA + Oxaloacetate <=> Citrate. Citrate + CoA <=> Acetyl-CoA + H2O + Oxaloacetate (R00351, EC 2.3.3.1). Catalysed by citrate synthase: gltA (CLZ_23490).
2) Citrate => Isocitrate. Citrate <=> cis-Aconitate + H2O (R01325, EC 4.2.1.3). Catalysed by aconitate hydratase A / 2-methylisocitrate dehydratase: acnA (CLZ_11950). Then: Isocitrate <=> cis-Aconitate + H2O (R01900, EC 4.2.1.3). Catalysed by aconitate hydratase A / 2-methylisocitrate dehydratase: acnA. Alternatively: Citrate <=> Isocitrate (R01324, EC 4.2.1.3). Catalysed by aconitate hydratase A / 2-methylisocitrate dehydratase: acnA.
3) Isocitrate => 2-Oxoglutarate. Isocitrate + NADP+ <=> Oxalosuccinate + NADPH + H+ (R01899, EC 1.1.1.42). Catalysed by isocitrate dehydrogenase: CLZ_14465. Then: Oxalosuccinate <=> 2-Oxoglutarate + CO2 (R00268, EC 1.1.1.42). Catalysed by isocitrate dehydrogenase: CLZ_14465. Alternatively: Isocitrate + NADP+ <=> 2-Oxoglutarate + CO2 + NADPH + H+ (R00267, EC 1.1.1.42). Catalysed by isocitrate dehydrogenase: CLZ_14465.
4) 2-Oxoglutarate + Enzyme N6-(lipoyl)lysine => [Dihydrolipoyllysine-residue succinyltransferase] S-succinyldihydrolipoyllysine. 2-Oxoglutarate + Thiamin diphosphate <=> 3-Carboxy-1-hydroxypropyl-ThPP + CO2 (R00621, EC 1.2.4.2). Catalysed by 2-oxoglutarate dehydrogenase E1 component: CLZ_07365. Then: 3-Carboxy-1-hydroxypropyl-ThPP + Enzyme N6-(lipoyl)lysine <=> [Dihydrolipoyllysine-residue succinyltransferase] S-succinyldihydrolipoyllysine + Thiamin diphosphate (R03316, EC 1.2.4.2). Catalysed by 2-oxoglutarate dehydrogenase E1 component: CLZ_07365. Alternatively: 2-Oxoglutarate + Enzyme N6-(lipoyl)lysine <=> [Dihydrolipoyllysine-residue succinyltransferase] S-succinyldihydrolipoyllysine + CO2 (R01700, EC 1.2.4.2). Catalysed by 2-oxoglutarate dehydrogenase E1 component: CLZ_07365.
5) [Dihydrolipoyllysine-residue succinyltransferase] S-succinyldihydrolipoyllysine => Succinyl-CoA + Enzyme N6-(dihydrolipoyl)lysine. Succinyl-CoA + Enzyme N6-(dihydrolipoyl)lysine <=> CoA + [Dihydrolipoyllysine-residue succinyltransferase] S-succinyldihydrolipoyllysine (R02570, EC 2.3.1.61). Catalysed by 2-oxoglutarate dehydrogenase E2 component (dihydrolipoamide succinyltransferase): odhB (CLZ_07360).
6) Enzyme N6-(dihydrolipoyl)lysine => Enzyme N6-(lipoyl)lysine. Enzyme N6-(dihydrolipoyl)lysine + NAD+ <=> Enzyme N6-(lipoyl)lysine + NADH + H+ (R07618, EC 1.8.1.4). Catalysed by dihydrolipoyl dehydrogenase: CLZ_07350, lpdA (CLZ_12760).
7) Succinyl-CoA <=> Succinate. ATP + Succinate + CoA <=> ADP + Orthophosphate + Succinyl-CoA (R00405, EC 6.2.1.5). Catalysed by succinyl-CoA synthetase alpha subunit: CLZ_05800, sucD (CLZ_07370); succinyl-CoA synthetase beta subunit: CLZ_05805, sucC (CLZ_07375).
8) Succinate <=> Fumarate. Quinone + Succinate <=> Hydroquinone + Fumarate (R02164, EC 1.3.5.1). Catalysed by succinate dehydrogenase flavoprotein subunit: CLZ_17370; succinate dehydrogenase iron-sulfur subunit: sdhB (CLZ_17380); succinate dehydrogenase cytochrome b subunit: sdhC (CLZ_17360); succinate dehydrogenase membrane anchor subunit: sdhD (CLZ_17365).
9) Fumarate <=> (S)-Malate. (S)-Malate <=> Fumarate + H2O (R01082, EC 4.2.1.2). Catalysed by fumarate hydratase, class II: fumC (CLZ_12100).
10) (S)-Malate => Oxaloacetate. (S)-Malate + NAD+ <=> Oxaloacetate + NADH + H+ (R00342, EC 1.1.1.37). Catalysed by malate dehydrogenase: mdh (CLZ_07380). Alternatively: (S)-Malate + Quinone <=> Oxaloacetate + Hydroquinone (R00361, EC 1.1.5.4). Catalysed by malate dehydrogenase (quinone): mqo (CLZ_06895).

Formaldehyde assimilation, serine pathway (module M00346, complete in this genome)
1) Glycine => L-Serine. 5,10-Methylenetetrahydrofolate + Glycine + H2O <=> Tetrahydrofolate + L-Serine (R00945, EC 2.1.2.1). Catalysed by glycine hydroxymethyltransferase: CLZ_14630.
2) L-Serine => Hydroxypyruvate. Reaction R00588.
3) Hydroxypyruvate => D-Glycerate. D-Glycerate + NAD+ <=> Hydroxypyruvate + NADH + H+ (R01388, EC 1.1.1.29). Catalysed by glycerate dehydrogenase: CLZ_08115.
4) D-Glycerate => 2-Phospho-D-glycerate. D-Glycerate + ATP <=> 2-Phospho-D-glycerate + ADP (R08572, EC 2.7.1.165). Catalysed by glycerate 2-kinase: CLZ_12530.
5) 2-Phospho-D-glycerate <=> Phosphoenolpyruvate. 2-Phospho-D-glycerate <=> Phosphoenolpyruvate + H2O (R00658, EC 4.2.1.11). Catalysed by enolase 1/2/3: CLZ_12730.
6) Phosphoenolpyruvate => Oxaloacetate. Orthophosphate + Oxaloacetate <=> H2O + Phosphoenolpyruvate + CO2 (R00345, EC 4.1.1.31). Catalysed by phosphoenolpyruvate carboxylase: CLZ_22805.
7) Oxaloacetate <=> (S)-Malate. Reaction R00342 (mdh), as in step 10 of module M00009.
8) (S)-Malate => L-Malyl-CoA. ATP + (S)-Malate + CoA <=> ADP + Orthophosphate + L-Malyl-CoA (R01256, EC 6.2.1.9). Catalysed by malate-CoA ligase subunit alpha: sucD (CLZ_08135); malate-CoA ligase subunit beta: CLZ_08130.
9) L-Malyl-CoA <=> Glyoxylate. Reaction R00473.
10) Glyoxylate => Glycine. Reaction R00588.

Glycolysis, core module involving three-carbon compounds (module M00002, complete in this genome)
1) Glycerone phosphate <=> D-Glyceraldehyde 3-phosphate. D-Glyceraldehyde 3-phosphate <=> Glycerone phosphate (R01015, EC 5.3.1.1). Catalysed by triosephosphate isomerase (TIM): CLZ_23425.
2) D-Glyceraldehyde 3-phosphate <=> 3-Phospho-D-glyceroyl phosphate. D-Glyceraldehyde 3-phosphate + Orthophosphate + NAD+ <=> 3-Phospho-D-glyceroyl phosphate + NADH + H+ (R01061, EC 1.2.1.12). Catalysed by glyceraldehyde 3-phosphate dehydrogenase (phosphorylating): gap (CLZ_10740).
3) 3-Phospho-D-glyceroyl phosphate <=> 3-Phospho-D-glycerate. ATP + 3-Phospho-D-glycerate <=> ADP + 3-Phospho-D-glyceroyl phosphate (R01512, EC 2.7.2.3). Catalysed by phosphoglycerate kinase: pgk (CLZ_10750).
4) 3-Phospho-D-glycerate <=> 2-Phospho-D-glycerate. Reaction R01518.
5) 2-Phospho-D-glycerate <=> Phosphoenolpyruvate. Reaction R00658 (CLZ_12730), as in step 5 of module M00346.
6) Phosphoenolpyruvate => Pyruvate. ATP + Pyruvate <=> ADP + Phosphoenolpyruvate (R00200, EC 2.7.1.40). Catalysed by pyruvate kinase: pyk (CLZ_12515).

Entner-Doudoroff pathway, glucose-6P => glyceraldehyde-3P + pyruvate (module M00008, complete in this genome)
1) beta-D-Glucose 6-phosphate => D-Glucono-1,5-lactone 6-phosphate. Reaction R02736 (zwf, CLZ_11370), as in step 1 of module M00004.
2) D-Glucono-1,5-lactone 6-phosphate => 6-Phospho-D-gluconate. Reaction R02035 (pgl), as in step 2 of module M00004.
3) 6-Phospho-D-gluconate => 2-Dehydro-3-deoxy-6-phospho-D-gluconate. 6-Phospho-D-gluconate <=> 2-Dehydro-3-deoxy-6-phospho-D-gluconate + H2O (R02036, EC 4.2.1.12). Catalysed by phosphogluconate dehydratase: CLZ_08945.
4) 2-Dehydro-3-deoxy-6-phospho-D-gluconate <=> D-Glyceraldehyde 3-phosphate + Pyruvate (R05605, EC 4.1.2.14). Catalysed by 2-dehydro-3-deoxyphosphogluconate aldolase / (4S)-4-hydroxy-2-oxoglutarate aldolase: eda (CLZ_08940).

Glycine cleavage system (module M00621, complete in this genome)
1) Glycine + Lipoylprotein <=> [Protein]-S8-aminomethyldihydrolipoyllysine + CO2 (R03425, EC 1.4.4.2). Catalysed by glycine cleavage system P protein (glycine dehydrogenase): gcvP (CLZ_03575).
2) [Protein]-S8-aminomethyldihydrolipoyllysine + Tetrahydrofolate <=> Dihydrolipoylprotein + 5,10-Methylenetetrahydrofolate + Ammonia (R04125, EC 2.1.2.10). Catalysed by glycine cleavage system T protein (aminomethyltransferase): gcvT (CLZ_03585).
3) Dihydrolipoylprotein => Lipoylprotein. Dihydrolipoylprotein + NAD+ <=> Lipoylprotein + NADH + H+ (R03815, EC 1.8.1.4). Catalysed by dihydrolipoyl dehydrogenase: CLZ_07350, lpdA.
4) From the substrate of step 2: Glycine + Tetrahydrofolate => Ammonia + 5,10-Methylenetetrahydrofolate. Glycine + Tetrahydrofolate + NAD+ <=> 5,10-Methylenetetrahydrofolate + Ammonia + CO2 + NADH + H+ (R01221, EC 1.4.1.27). Catalysed by glycine cleavage system P protein (glycine dehydrogenase): gcvP; dihydrolipoyl dehydrogenase: CLZ_07350, lpdA; glycine cleavage system T protein (aminomethyltransferase): gcvT; glycine cleavage system H protein: gcvH (CLZ_03580).

Serine biosynthesis, glycerate-3P => serine (module M00020, complete in this genome)
1) 3-Phospho-D-glycerate => 3-Phosphonooxypyruvate. 3-Phospho-D-glycerate + NAD+ <=> 3-Phosphonooxypyruvate + NADH + H+ (R01513, EC 1.1.1.95). Catalysed by D-3-phosphoglycerate dehydrogenase / 2-oxoglutarate reductase: CLZ_02835, serA (CLZ_05510).
2) 3-Phosphonooxypyruvate => O-Phospho-L-serine. O-Phospho-L-serine + 2-Oxoglutarate <=> 3-Phosphonooxypyruvate + L-Glutamate (R04173, EC 2.6.1.52). Catalysed by phosphoserine aminotransferase: CLZ_02830.
3) O-Phospho-L-serine => L-Serine. O-Phospho-L-serine + H2O <=> L-Serine + Orthophosphate (R00582, EC 3.1.3.3). Catalysed by phosphoserine phosphatase: serB (CLZ_12050).

Propanoyl-CoA metabolism, propanoyl-CoA => succinyl-CoA (module M00741, complete in this genome)
1) Propanoyl-CoA => (S)-Methylmalonyl-CoA. ATP + Propanoyl-CoA + HCO3- <=> ADP + Orthophosphate + (S)-Methylmalonyl-CoA (R01859, EC 6.4.1.3). Catalysed by propionyl-CoA carboxylase alpha subunit: CLZ_13720; propionyl-CoA carboxylase beta subunit: CLZ_01510.
2) (S)-Methylmalonyl-CoA => (R)-Methylmalonyl-CoA. (R)-Methylmalonyl-CoA <=> (S)-Methylmalonyl-CoA (R02765, EC 5.1.99.1). Catalysed by methylmalonyl-CoA/ethylmalonyl-CoA epimerase: mce (CLZ_04730).
3) (R)-Methylmalonyl-CoA <=> Succinyl-CoA (R00833, EC 5.4.99.2). Catalysed by methylmalonyl-CoA mutase: CLZ_10850, scpA (CLZ_24055).

Cysteine biosynthesis, serine => cysteine (module M00021, complete in this genome)
1) L-Serine => O-Acetyl-L-serine. L-Serine + Acetyl-CoA <=> O-Acetyl-L-serine + CoA (R00586, EC 2.3.1.30). Catalysed by serine O-acetyltransferase: cysE (CLZ_07125), cysE (CLZ_09420).
2) O-Acetyl-L-serine + Hydrogen sulfide => L-Cysteine. O-Acetyl-L-serine + Hydrogen sulfide <=> L-Cysteine + Acetate (R00897, EC 2.5.1.47). Catalysed by cysteine synthase: cysK (CLZ_04190), CLZ_06295.

CAM (Crassulacean acid metabolism), light (module M00169, complete in this genome)
1) (S)-Malate <=> Pyruvate + CO2. (S)-Malate + NADP+ <=> Pyruvate + CO2 + NADPH + H+ (R00216, EC 1.1.1.40). Catalysed by malate dehydrogenase (oxaloacetate-decarboxylating)(NADP+): CLZ_03450.
2) Pyruvate => Phosphoenolpyruvate. ATP + Pyruvate + Orthophosphate <=> AMP + Phosphoenolpyruvate + Diphosphate (R00206, EC 2.7.9.1). Catalysed by pyruvate, orthophosphate dikinase: CLZ_13235.

Reductive pentose phosphate cycle (Calvin cycle) (module M00165, partly present)
1) CO2 + D-Ribulose 1,5-bisphosphate => 3-Phospho-D-glycerate. Reaction R00024.
2) 3-Phospho-D-glycerate <=> 3-Phospho-D-glyceroyl phosphate. Reaction R01512 (pgk), as in step 3 of module M00002.
3) 3-Phospho-D-glyceroyl phosphate <=> D-Glyceraldehyde 3-phosphate. Reaction R01061 (gap), as in step 2 of module M00002.
4) D-Glyceraldehyde 3-phosphate <=> Glycerone phosphate. Reaction R01015 (CLZ_23425), as in step 1 of module M00002.
5) D-Glyceraldehyde 3-phosphate + Glycerone phosphate <=> D-Fructose 1,6-bisphosphate. D-Fructose 1,6-bisphosphate <=> Glycerone phosphate + D-Glyceraldehyde 3-phosphate (R01068, EC 4.1.2.13). Catalysed by fructose-bisphosphate aldolase, class II: CLZ_10755.
6) D-Fructose 1,6-bisphosphate => D-Fructose 6-phosphate. D-Fructose 1,6-bisphosphate + H2O <=> D-Fructose 6-phosphate + Orthophosphate (R00762, EC 3.1.3.11). Catalysed by fructose-1,6-bisphosphatase I: CLZ_04215; fructose-1,6-bisphosphatase II / sedoheptulose-1,7-bisphosphatase: glpX (CLZ_08720).
7) D-Fructose 6-phosphate + D-Glyceraldehyde 3-phosphate <=> D-Erythrose 4-phosphate + D-Xylulose 5-phosphate. Reaction R01067 (tkt), as in step 8 of module M00004.
8) D-Erythrose 4-phosphate + Glycerone phosphate => Sedoheptulose 1,7-bisphosphate. Sedoheptulose 1,7-bisphosphate <=> Glycerone phosphate + D-Erythrose 4-phosphate (R01829, EC 4.1.2.13). Catalysed by fructose-bisphosphate aldolase, class II: CLZ_10755.
9) From the product of step 7: D-Erythrose 4-phosphate + D-Fructose 6-phosphate <=> Sedoheptulose 7-phosphate + D-Glyceraldehyde 3-phosphate. Reaction R08575 (CLZ_22560), as in step 7 of module M00004.
10) From the product of step 8: Sedoheptulose 1,7-bisphosphate => Sedoheptulose 7-phosphate. Sedoheptulose 1,7-bisphosphate + H2O <=> Sedoheptulose 7-phosphate + Orthophosphate (R01845, EC 3.1.3.11, 3.1.3.37). Catalysed by fructose-1,6-bisphosphatase II / sedoheptulose-1,7-bisphosphatase: glpX.
11) Sedoheptulose 7-phosphate + D-Glyceraldehyde 3-phosphate <=> D-Ribose 5-phosphate + D-Xylulose 5-phosphate. Reaction R01641 (tkt), as in step 6 of module M00004.
12) D-Ribose 5-phosphate <=> D-Ribulose 5-phosphate. Reaction R01056 (rpiA), as in step 5 of module M00004.
13) From the product of step 11: D-Xylulose 5-phosphate <=> D-Ribulose 5-phosphate. Reaction R01529 (CLZ_04280), as in step 4 of module M00004.
14) D-Ribulose 5-phosphate => D-Ribulose 1,5-bisphosphate. Reaction R01523.

Ethylmalonyl pathway (module M00373, partly present)
1) Acetyl-CoA <=> Acetoacetyl-CoA. Reaction R00238.
2) Acetoacetyl-CoA <=> (R)-3-Hydroxybutanoyl-CoA. Reaction R01977.
3) (R)-3-Hydroxybutanoyl-CoA <=> Crotonoyl-CoA. (R)-3-Hydroxybutanoyl-CoA <=> Crotonoyl-CoA + H2O (R03027, EC 4.2.1.55). Catalysed by 3-hydroxybutyryl-CoA dehydratase: CLZ_15925.
4) Crotonoyl-CoA => (2S)-Ethylmalonyl-CoA. (2S)-Ethylmalonyl-CoA + NADP+ <=> Crotonoyl-CoA + CO2 + NADPH + H+ (R09291, EC 1.3.1.85). Catalysed by crotonyl-CoA carboxylase/reductase: ccrA (CLZ_01540).
5) (2S)-Ethylmalonyl-CoA <=> (2R)-Ethylmalonyl-CoA (R09979, EC 5.1.99.1). Catalysed by methylmalonyl-CoA/ethylmalonyl-CoA epimerase: mce.
6) (2R)-Ethylmalonyl-CoA <=> (2S)-Methylsuccinyl-CoA (R09292, EC 5.4.99.63). Catalysed by ethylmalonyl-CoA mutase: CLZ_01550.
7) (2S)-Methylsuccinyl-CoA => 2-Methylfumaryl-CoA. (2S)-Methylsuccinyl-CoA + Electron-transferring flavoprotein <=> 2-Methylfumaryl-CoA + Reduced electron-transferring flavoprotein (R09293, EC 1.3.8.12). Catalysed by (2S)-methylsuccinyl-CoA dehydrogenase: CLZ_10060.
8) 2-Methylfumaryl-CoA <=> L-erythro-3-Methylmalyl-CoA. L-erythro-3-Methylmalyl-CoA <=> 2-Methylfumaryl-CoA + H2O (R05076, EC 4.2.1.148). Catalysed by 2-methylfumaryl-CoA hydratase: CLZ_18160.
9) L-erythro-3-Methylmalyl-CoA <=> Propanoyl-CoA + Glyoxylate. Reaction R00934.
10) Glyoxylate <=> L-Malyl-CoA. Reaction R00473.
11) L-Malyl-CoA => (S)-Malate. Reaction R10612.
12) From the product of step 9: Propanoyl-CoA => (S)-Methylmalonyl-CoA. Reaction R01859 (CLZ_13720, CLZ_01510), as in step 1 of module M00741.
13) (S)-Methylmalonyl-CoA => (R)-Methylmalonyl-CoA. Reaction R02765 (mce), as in step 2 of module M00741.
14) (R)-Methylmalonyl-CoA => Succinyl-CoA. Reaction R00833 (CLZ_10850, scpA), as in step 3 of module M00741.

Further reactions
* Acetyl-CoA => Malonyl-CoA. ATP + Acetyl-CoA + HCO3- <=> ADP + Orthophosphate + Malonyl-CoA (R00742, EC 6.4.1.2). Catalysed by acetyl-CoA carboxylase, biotin carboxylase subunit: accC (CLZ_04870); acetyl-CoA carboxylase carboxyl transferase subunit beta: CLZ_22270; acetyl-CoA carboxylase biotin carboxyl carrier protein: accB (CLZ_04865).
* 3-Hydroxypropionyl-CoA => Propenoyl-CoA. 3-Hydroxypropionyl-CoA <=> Propenoyl-CoA + H2O (R03045, EC 4.2.1.17). Catalysed by 3-hydroxyacyl-CoA dehydrogenase / enoyl-CoA hydratase / 3-hydroxybutyryl-CoA epimerase: CLZ_14960.
* Crotonoyl-CoA <=> (S)-3-Hydroxybutanoyl-CoA. (S)-3-Hydroxybutanoyl-CoA <=> Crotonoyl-CoA + H2O (R03026, EC 4.2.1.17). Catalysed by 3-hydroxyacyl-CoA dehydrogenase / enoyl-CoA hydratase / 3-hydroxybutyryl-CoA epimerase: CLZ_14960.
* (S)-3-Hydroxybutanoyl-CoA <=> Acetoacetyl-CoA. (S)-3-Hydroxybutanoyl-CoA + NAD+ <=> Acetoacetyl-CoA + NADH + H+ (R01975, EC 1.1.1.35). Catalysed by 3-hydroxyacyl-CoA dehydrogenase / enoyl-CoA hydratase / 3-hydroxybutyryl-CoA epimerase: CLZ_14960.
* alpha-D-Glucose => alpha-D-Glucose 6-phosphate. ATP + alpha-D-Glucose <=> ADP + alpha-D-Glucose 6-phosphate (R01786, EC 2.7.1.2). Catalysed by glucokinase: CLZ_22025.
* CO2 <=> Formylmethanofuran. Formylmethanofuran + 2 Oxidized ferredoxin + H2O <=> Methanofuran + 2 Reduced ferredoxin + CO2 + 2 H+ (R03015, EC 1.2.7.12). Catalysed by formylmethanofuran dehydrogenase subunit A: CLZ_08265; formylmethanofuran dehydrogenase subunit C: CLZ_08255.
* Formylmethanofuran => 5-Formyl-5,6,7,8-tetrahydromethanopterin. Formylmethanofuran + 5,6,7,8-Tetrahydromethanopterin <=> Methanofuran + 5-Formyl-5,6,7,8-tetrahydromethanopterin (R03390, EC 2.3.1.101). Catalysed by formylmethanofuran--tetrahydromethanopterin N-formyltransferase: fhcD (CLZ_08260).
* 5-Formyl-5,6,7,8-tetrahydromethanopterin <=> 5,10-Methenyltetrahydromethanopterin. 5,10-Methenyltetrahydromethanopterin + H2O <=> 5-Formyl-5,6,7,8-tetrahydromethanopterin + H+ (R03464, EC 3.5.4.27). Catalysed by methenyltetrahydromethanopterin cyclohydrolase: CLZ_08290.
* Acetyl phosphate <=> Acetyl-CoA. Acetyl-CoA + Orthophosphate <=> CoA + Acetyl phosphate (R00230, EC 2.3.1.8). Catalysed by phosphate acetyltransferase: CLZ_21845.
* Acetate => Acetyl-CoA. ATP + Acetate + CoA <=> AMP + Diphosphate + Acetyl-CoA (R00235, EC 6.2.1.1). Catalysed by acetyl-CoA synthetase: acs (CLZ_11580), CLZ_22210.
* Formate + Tetrahydrofolate => 10-Formyltetrahydrofolate. Tetrahydrofolate + Formate + ATP <=> ADP + Orthophosphate + 10-Formyltetrahydrofolate (R00943, EC 6.3.4.3). Catalysed by formate--tetrahydrofolate ligase: CLZ_02075.
* 10-Formyltetrahydrofolate => 5,10-Methenyltetrahydrofolate. 5,10-Methenyltetrahydrofolate + H2O <=> 10-Formyltetrahydrofolate + H+ (R01655, EC 3.5.4.9). Catalysed by methenyltetrahydrofolate cyclohydrolase: CLZ_08125.
* 5,10-Methylenetetrahydrofolate => 5-Methyltetrahydrofolate. 5-Methyltetrahydrofolate + NAD+ <=> 5,10-Methylenetetrahydrofolate + NADH + H+ (R07168, EC 1.5.1.54). Catalysed by methylenetetrahydrofolate reductase (NADH): metF (CLZ_07605).
* Oxaloacetate => Phosphoenolpyruvate. ATP + Oxaloacetate <=> ADP + Phosphoenolpyruvate + CO2 (R00341, EC 4.1.1.49). Catalysed by phosphoenolpyruvate carboxykinase (ATP): CLZ_07400.
* Methanol => Formaldehyde. Methanol + 2 Ferricytochrome cL <=> Formaldehyde + 2 Ferrocytochrome cL + 2 H+ (R01146, EC 1.1.2.7). Catalysed by methanol dehydrogenase (cytochrome c) subunit 1: CLZ_20460; methanol dehydrogenase (cytochrome c) subunit 2: CLZ_20445.
* D-Ribose 5-phosphate <=> 5-Phospho-alpha-D-ribose 1-diphosphate. ATP + D-Ribose 5-phosphate <=> AMP + 5-Phospho-alpha-D-ribose 1-diphosphate (R01049, EC 2.7.6.1). Catalysed by ribose-phosphate pyrophosphokinase: prs (CLZ_19025).
* (Z)-But-2-ene-1,2,3-tricarboxylate <=> (2S,3R)-3-Hydroxybutane-1,2,3-tricarboxylate. (2S,3R)-3-Hydroxybutane-1,2,3-tricarboxylate <=> (Z)-But-2-ene-1,2,3-tricarboxylate + H2O (R04425, EC 4.2.1.99). Catalysed by aconitate hydratase A / 2-methylisocitrate dehydratase: acnA.
* Pyruvate => Acetyl-CoA. Pyruvate + CoA + NAD+ <=> Acetyl-CoA + CO2 + NADH + H+ (R00209, EC 1.2.1.104). Catalysed by pyruvate dehydrogenase E1 component subunit alpha: pdhA (CLZ_12740); pyruvate dehydrogenase E1 component subunit beta: CLZ_12745; dihydrolipoyl dehydrogenase: CLZ_07350, lpdA; pyruvate dehydrogenase E2 component (dihydrolipoyllysine-residue acetyltransferase): CLZ_12755.
* (S)-3-Hydroxybutanoyl-CoA <=> Acetoacetyl-CoA. (S)-3-Hydroxybutanoyl-CoA + NADP+ <=> Acetoacetyl-CoA + NADPH + H+ (R01976, EC 1.1.1.157). Catalysed by 3-hydroxybutyryl-CoA dehydrogenase: CLZ_07895.
* 2-Oxoglutarate => Succinyl-CoA. 2-Oxoglutarate + CoA + NAD+ <=> Succinyl-CoA + CO2 + NADH + H+ (R08549, EC 1.2.1.105). Catalysed by 2-oxoglutarate dehydrogenase E1 component: CLZ_07365; dihydrolipoyl dehydrogenase: CLZ_07350, lpdA; 2-oxoglutarate dehydrogenase E2 component (dihydrolipoamide succinyltransferase): odhB.
* alpha-D-Glucose 6-phosphate <=> beta-D-Fructose 6-phosphate (R02740, EC 5.3.1.9). Catalysed by transaldolase / glucose-6-phosphate isomerase: CLZ_22560.
* L-Serine => Ammonia + Pyruvate. L-Serine <=> Pyruvate + Ammonia (R00220, EC 4.3.1.17, 4.3.1.19). Catalysed by L-serine dehydratase: CLZ_17950; threonine dehydratase: ilvA (CLZ_13895).
* Formylmethanofuran => Formate. Formylmethanofuran + H2O <=> Formate + Methanofuran (R08060, EC 1.2.7.12). Catalysed by formylmethanofuran dehydrogenase subunit A: CLZ_08265; formylmethanofuran dehydrogenase subunit C: CLZ_08255.
* Formate => CO2. Formate + NAD+ <=> H+ + CO2 + NADH (R00519, EC 1.17.1.9). Catalysed by formate dehydrogenase beta subunit: CLZ_00850.
* 5,10-Methylenetetrahydromethanopterin => 5,10-Methenyltetrahydromethanopterin. 5,10-Methylenetetrahydromethanopterin + NADP+ <=> 5,10-Methenyltetrahydromethanopterin + NADPH (R08059, EC 1.5.1.-). Catalysed by methylene-tetrahydromethanopterin dehydrogenase: CLZ_08280.
* D-Gluconic acid => 6-Phospho-D-gluconate. ATP + D-Gluconic acid <=> ADP + 6-Phospho-D-gluconate (R01737, EC 2.7.1.12). Catalysed by gluconokinase: CLZ_16015.
* Formaldehyde => 5,10-Methylenetetrahydromethanopterin. 5,6,7,8-Tetrahydromethanopterin + Formaldehyde <=> 5,10-Methylenetetrahydromethanopterin + H2O (R08058, EC 4.2.1.147). Catalysed by 5,6,7,8-tetrahydromethanopterin hydro-lyase: fae (CLZ_06590), fae (CLZ_08305), CLZ_14470.
* Formamide => Formate + Ammonia. Formamide + H2O <=> Formate + Ammonia (R00524, EC 3.5.1.49). Catalysed by formamidase: CLZ_15585.
* Links beta-D-Glucose and D-Glucono-1,5-lactone. beta-D-Glucose + NAD+ <=> D-Glucono-1,5-lactone + NADH + H+ (R01520, EC 1.1.1.47). Catalysed by glucose 1-dehydrogenase: CLZ_06980.
* D-Glucono-1,5-lactone => D-Gluconic acid. D-Glucono-1,5-lactone + H2O <=> D-Gluconic acid (R01519, EC 3.1.1.17). Catalysed by gluconolactonase: CLZ_02575.
* Links beta-D-Glucose and D-Glucono-1,5-lactone. beta-D-Glucose + NADP+ <=> D-Glucono-1,5-lactone + NADPH + H+ (R01521, EC 1.1.1.47). Catalysed by glucose 1-dehydrogenase: CLZ_06980.

Modules complete in this genome
* Serine biosynthesis, glycerate-3P => serine (M00020)
* Cysteine biosynthesis, serine => cysteine (M00021)
* Formaldehyde assimilation, serine pathway (M00346)
* Citrate cycle, first carbon oxidation, oxaloacetate => 2-oxoglutarate (M00010)
* Citrate cycle, second carbon oxidation, 2-oxoglutarate => oxaloacetate (M00011)
* Glycolysis, core module involving three-carbon compounds (M00002)
* Pentose phosphate pathway (Pentose phosphate cycle) (M00004)
* PRPP biosynthesis, ribose-5P => PRPP (M00005)
* Pentose phosphate pathway, oxidative phase, glucose-6P => ribulose-5P (M00006)
* Pentose phosphate pathway, non-oxidative phase, fructose-6P => ribose-5P (M00007)
* Entner-Doudoroff pathway, glucose-6P => glyceraldehyde-3P + pyruvate (M00008)
* Citrate cycle (TCA cycle, Krebs cycle) (M00009)
* Propanoyl-CoA metabolism, propanoyl-CoA => succinyl-CoA (M00741)
* Glycine cleavage system (M00621)
* Phosphate acetyltransferase-acetate kinase pathway, acetyl-CoA => acetate (M00579)
* CAM (Crassulacean acid metabolism), dark (M00168)
* Pyruvate oxidation, pyruvate => acetyl-CoA (M00307)
* CAM (Crassulacean acid metabolism), light (M00169)
